Phenylalanine metabolism in an organism or community that the file does not name
Subsystem of target_model_Cluster36_t1pks_otherks (kaist-sbml/gem), a genome-scale metabolic model of an organism or community that the file does not name. It holds 3 reactions and 9 genes.

1. (3S)-3-hydroxyacyl-CoA hydro-lyase
   5-Carboxy-2-pentenoyl-CoA + H2O <=> (3S)-3-Hydroxyadipyl-CoA  (cytoplasm)
   Genes: SAP1_RS07250 or SAP1_RS12150 or SAP1_RS37175 or SAP1_RS06730 or SAP1_RS32015 or SAP1_RS04095

2. Phenylpyruvate:oxygen oxidoreductase (hydroxylating,decarboxylating)
   (2-hydroxyphenyl)acetate + CO2 <=> O2 + Phenylpyruvate  (cytoplasm)
   Genes: SAP1_RS09405

3. 2-phenylacetamide amidohydrolase
   2-phenylacetamide + H2O <=> Ammonium + Phenylacetic acid  (cytoplasm)
   Genes: SAP1_RS37820 or SAP1_RS34500

Genes: SAP1_RS07250, SAP1_RS12150, SAP1_RS37175, SAP1_RS06730, SAP1_RS32015, SAP1_RS04095, SAP1_RS09405, SAP1_RS37820, SAP1_RS34500